# Arginine biosynthesis - Blautia producta
KEGG pathway bpro00220
Organism: Blautia producta (Prokaryotes > Bacteria > Clostridia > Blautia)
Genes are placed on KEGG's reference pathway by orthology. The organism may not use every step.
Class: Metabolism > Amino acid metabolism

Ornithine biosynthesis, glutamate => ornithine (module M00028, complete in this genome)
Step 1: L-Glutamate => N-Acetyl-L-glutamate. Acetyl-CoA + L-Glutamate <=> CoA + N-Acetyl-L-glutamate (R00259, EC 2.3.1.1). Catalysed by glutamate N-acetyltransferase / amino-acid N-acetyltransferase: argJ (PMF13cell1_02454); N-acetylglutamate synthase: PMF13cell1_01939.
Step 2: N-Acetyl-L-glutamate => N-Acetyl-L-glutamate 5-phosphate. ATP + N-Acetyl-L-glutamate <=> ADP + N-Acetyl-L-glutamate 5-phosphate (R02649, EC 2.7.2.8). Catalysed by acetylglutamate kinase: argB (PMF13cell1_02455).
Step 3: N-Acetyl-L-glutamate 5-phosphate => N-Acetyl-L-glutamate 5-semialdehyde. N-Acetyl-L-glutamate 5-semialdehyde + Orthophosphate + NADP+ <=> N-Acetyl-L-glutamate 5-phosphate + NADPH + H+ (R03443, EC 1.2.1.38). Catalysed by N-acetyl-gamma-glutamyl-phosphate reductase: argC (PMF13cell1_02453).
Step 4: N-Acetyl-L-glutamate 5-semialdehyde => N-Acetylornithine. N-Acetylornithine + 2-Oxoglutarate <=> N-Acetyl-L-glutamate 5-semialdehyde + L-Glutamate (R02283, EC 2.6.1.11). Catalysed by acetylornithine/N-succinyldiaminopimelate aminotransferase: argD (PMF13cell1_02456).
Step 5: N-Acetylornithine <=> L-Ornithine. N-Acetylornithine + L-Glutamate <=> L-Ornithine + N-Acetyl-L-glutamate (R02282, EC 2.3.1.35). Catalysed by glutamate N-acetyltransferase / amino-acid N-acetyltransferase: argJ.

Arginine biosynthesis, ornithine => arginine (module M00844, complete in this genome)
Step 1: Carbamoyl phosphate + L-Ornithine => L-Citrulline. Carbamoyl phosphate + L-Ornithine <=> Orthophosphate + L-Citrulline (R01398, EC 2.1.3.3). Catalysed by ornithine carbamoyltransferase: argF_1 (PMF13cell1_00573), argF_2 (PMF13cell1_02482).
Step 2: L-Citrulline + L-Aspartate => N-(L-Arginino)succinate. ATP + L-Citrulline + L-Aspartate <=> AMP + Diphosphate + N-(L-Arginino)succinate (R01954, EC 6.3.4.5). Catalysed by argininosuccinate synthase: argG (PMF13cell1_02451).
Step 3: N-(L-Arginino)succinate => L-Arginine + Fumarate. N-(L-Arginino)succinate <=> Fumarate + L-Arginine (R01086, EC 4.3.2.1). Catalysed by argininosuccinate lyase: argH_2 (PMF13cell1_04572), argH_1 (PMF13cell1_02633).

Ornithine-ammonia cycle (module M00978, partly present)
Step 1: Ammonia => L-Glutamine. ATP + L-Glutamate + Ammonia <=> ADP + Orthophosphate + L-Glutamine (R00253, EC 6.3.1.2). Catalysed by glutamine synthetase: glnA1 (PMF13cell1_01115), glnA_3 (PMF13cell1_01985), glnA_1 (PMF13cell1_01450), glnA_2 (PMF13cell1_01492).
Step 2: L-Glutamine => Carbamoyl phosphate. 2 ATP + L-Glutamine + HCO3- + H2O <=> 2 ADP + Orthophosphate + L-Glutamate + Carbamoyl phosphate (R00575, EC 6.3.5.5). Catalysed by carbamoyl-phosphate synthase large subunit: carB_1 (PMF13cell1_04520), carB_2 (PMF13cell1_04950); carbamoyl-phosphate synthase small subunit: carA (PMF13cell1_04951).
Step 3: Carbamoyl phosphate => L-Citrulline. Reaction R01398 (argF_1, argF_2), as in step 1 of module M00844.
Step 4: L-Citrulline => N-(L-Arginino)succinate. Reaction R01954 (argG), as in step 2 of module M00844.
Step 5: N-(L-Arginino)succinate => L-Arginine. Reaction R01086 (argH_2, argH_1), as in step 3 of module M00844.
Step 6: L-Arginine => CO2 + Ammonia. Reaction R13308. No gene is listed for this step.

Further reactions
L-Glutamate <=> Ammonia. L-Glutamate + NAD+ + H2O <=> 2-Oxoglutarate + Ammonia + NADH + H+ (R00243, EC 1.4.1.3). Catalysed by glutamate dehydrogenase (NAD(P)+): rocG (PMF13cell1_02646), gdhA (PMF13cell1_02348).
Ammonia <=> Carbamoyl phosphate. ATP + Ammonia + HCO3- <=> ADP + Carbamoyl phosphate + H2O (R00150, EC 2.7.2.2). Catalysed by carbamate kinase: arcC1_1 (PMF13cell1_02751), arcC1_2 (PMF13cell1_04944).
L-Glutamate <=> Ammonia. L-Glutamate + NADP+ + H2O <=> 2-Oxoglutarate + Ammonia + NADPH + H+ (R00248, EC 1.4.1.3, 1.4.1.4). Catalysed by glutamate dehydrogenase (NAD(P)+): rocG, gdhA; glutamate dehydrogenase (NADP+): gdh (PMF13cell1_02715).
L-Glutamine => Ammonia. L-Glutamine + H2O <=> L-Glutamate + Ammonia (R00256, EC 3.5.1.2, 6.3.5.5). Catalysed by glutaminase: glsA2 (PMF13cell1_03201); carbamoyl-phosphate synthase large subunit: carB_1, carB_2; carbamoyl-phosphate synthase small subunit: carA.
Urea => Ammonia + HCO3-. Urea + 2 H2O <=> HCO3- + 2 Ammonia (R13420, EC 3.5.1.5). Catalysed by urease subunit alpha: ureC (PMF13cell1_01087); urease subunit gamma: ureA_2 (PMF13cell1_01089); urease subunit gamma/beta: ureA_1 (PMF13cell1_01088).
2-Oxoglutarate => L-Glutamate. L-Alanine + 2-Oxoglutarate <=> Pyruvate + L-Glutamate (R00258, EC 2.6.1.2). Catalysed by alanine-synthesizing transaminase: alaA (PMF13cell1_04880).
2-Oxoglutarate => L-Glutamate. L-Aspartate + 2-Oxoglutarate <=> Oxaloacetate + L-Glutamate (R00355, EC 2.6.1.1). Catalysed by aspartate aminotransferase: aspC (PMF13cell1_00807).

Compounds on the reference map, across all species
CO2; Ammonia; L-Glutamate; 2-Oxoglutarate; L-Aspartate; L-Arginine; L-Glutamine; L-Ornithine; Urea; Fumarate; Carbamoyl phosphate; L-Citrulline; N-Acetylornithine; N-Acetyl-L-glutamate; Urea-1-carboxylate; N-Acetyl-L-glutamate 5-semialdehyde; N-(L-Arginino)succinate; N-Acetyl-L-glutamate 5-phosphate; N-Acetyl-L-citrulline; LysW-L-glutamate; LysW-L-glutamyl 5-phosphate; LysW-L-glutamate 5-semialdehyde; LysW-L-ornithine

Modules complete in this genome
Ornithine biosynthesis, glutamate => ornithine (M00028)
Arginine biosynthesis, ornithine => arginine (M00844)

Related pathways
Citrate cycle (TCA cycle); Pyrimidine metabolism; Alanine, aspartate and glutamate metabolism; Arginine and proline metabolism; D-Amino acid metabolism; Nitrogen metabolism
